Phosphatidylcholine Biosynthesis PC(22:1(13Z)/16:1(9Z)) (SMP0166635)

Organism: Rattus norvegicus
Category: Metabolite Pathway / Metabolic

Summary:
Phosphatidylcholines (PC) are a class of phospholipids that incorporate a phosphocholine headgroup into a diacylglycerol backbone. They are the most abundant phospholipid in eukaryotic cell membranes and has both structural and signalling roles. In eukaryotes, there exist two phosphatidylcholine biosynthesis pathways: the Kennedy pathway and the methylation pathway. The Kennedy pathway begins with the direct phosphorylation of free choline into phosphocholine followed by conversion into CDP-choline and subsequently phosphatidylcholine. It is the major synthesis route in animals. The methylation pathway involves the 3 successive methylations of phosphatidylethanolamine to form phosphatidylcholine. The first reaction of the Kennedy pathway involves the cytosol-localized enzyme choline/ethanolamine kinase catalyzing the conversion of choline into phosphocholine. Second, choline-phosphate cytidylyltransferase, localized to the endoplasmic reticulum membrane, catalyzes the conversion of phosphocholine to CDP-choline. Last, choline/ethanolaminephosphotransferase catalyzes phosphatidylcholine biosynthesis from CDP-choline. It requires either magnesium or manganese ions as cofactors. A parallel Kennedy pathway forms phosphatidylethanolamine from ethanolamine - the only difference being a different enzyme, ethanolamine-phosphate cytidylyltransferase, catalyzing the second step. Phosphatidylethanolamine is also synthesized from phosphatidylserine in the mitochondrial membrane by phosphatidylserine decarboxylase. Phosphatidylethanolamine funnels into the methylation pathway in which phosphatidylethanolamine N-methyltransferase (PEMT) then catalyzes three sequential N-methylation steps to convert phosphatidylethanolamine to phosphatidylcholine. PEMT uses S-adenosyl-L-methionine as a methyl donor.

Reactions among these elements:
1. Ethanolamine + Adenosine triphosphate => O-Phosphoethanolamine + Adenosine diphosphate + Hydrogen Ion; catalyst: Choline/ethanolamine kinase (Chka)
2. Cytidine triphosphate + O-Phosphoethanolamine => Pyrophosphate + CDP-ethanolamine; catalyst: Ethanolamine-phosphate cytidylyltransferase (Pcyt2)
3. CDP-ethanolamine + DG(22:1(13Z)/16:1(9Z)/0:0) => Cytidine monophosphate + PE(22:1(13Z)/16:1(9Z)); catalyst: Choline/ethanolaminephosphotransferase
4. S-Adenosylmethionine + PE(22:1(13Z)/16:1(9Z)) => S-Adenosylhomocysteine + PE-NMe(22:1(13Z)/16:1(9Z)); catalyst: Phosphatidylethanolamine N-methyltransferase
5. PE-NMe(22:1(13Z)/16:1(9Z)) + S-Adenosylmethionine => PE-NMe2(22:1(13Z)/16:1(9Z)) + S-Adenosylhomocysteine; catalyst: Phosphatidylethanolamine N-methyltransferase
6. S-Adenosylmethionine + PE-NMe2(22:1(13Z)/16:1(9Z)) => S-Adenosylhomocysteine + PC(22:1(13Z)/16:1(9Z)); catalyst: Phosphatidylethanolamine N-methyltransferase
7. Choline + Adenosine triphosphate => Phosphorylcholine + Adenosine diphosphate; catalyst: Choline/ethanolamine kinase (Chka)
8. Phosphorylcholine + Cytidine triphosphate + Hydrogen Ion => CDP-Choline + Pyrophosphate; catalyst: Choline-phosphate cytidylyltransferase (Pcyt1a)
9. CDP-Choline + DG(22:1(13Z)/16:1(9Z)/0:0) => Cytidine monophosphate + Hydrogen Ion + PC(22:1(13Z)/16:1(9Z)); catalyst: Choline/ethanolaminephosphotransferase
10. Phosphorylcholine => CDP-Choline; catalyst: Choline-phosphate cytidylyltransferase A (Pcyt2)
11. PS(22:1(13Z)/16:1(9Z)) => PE(22:1(13Z)/16:1(9Z)) + Carbon dioxide; catalyst: Phosphatidylserine decarboxylase

Proteins:
Ethanolamine-phosphate cytidylyltransferase (Pcyt2, Q6AZ30); Ethanolamine-phosphate cytidylyltransferase (Pcyt2, O88637); Phosphatidylethanolamine N-methyltransferase (Pemt, Q08388); Phosphatidylethanolamine N-methyltransferase (Pemt, Q5BK89); Choline-phosphate cytidylyltransferase; Choline/ethanolamine kinase; Choline/EthanolaminePhosphoTransferase

Genes in the diagram:
Pcyt1b, Etnk2, Selenoi, Pisd

Metabolites:
Adenosine diphosphate; Adenosine triphosphate; Carbon dioxide; CDP-Choline; CDP-ethanolamine; Choline; Cytidine monophosphate; Cytidine triphosphate; DG(22:1(13Z)/16:1(9Z)/0:0); Ethanolamine; Hydrogen Ion; O-Phosphoethanolamine; PC(22:1(13Z)/16:1(9Z)); PE(22:1(13Z)/16:1(9Z)); PE-NMe(22:1(13Z)/16:1(9Z)); PE-NMe2(22:1(13Z)/16:1(9Z)); Phosphorylcholine; PS(22:1(13Z)/16:1(9Z)); Pyrophosphate; S-Adenosylhomocysteine; S-Adenosylmethionine

References:
PMID 10493918, PMID 15489334, PMID 22673903, PMID 15057822, PMID 15632090